Pseudomonas_aeruginosa_W25637_SEED_model (liaochen1988/Source_code_for_Pseudomonas_Metabolomics_Paper): One carbon pool by folate
Organism: Pseudomonas aeruginosa
10 reactions and 7 genes.
The model file names no subsystems; reactions are grouped by the subsystem or pathway that their identifiers have in BiGG, VMH, KEGG or MetaCyc, so a group may be only a fragment of its pathway.

1. 5-methyltetrahydrofolate:NADP+ oxidoreductase (rxn00910_c0), EC 1.5.1.20
   NADP + 5-Methyltetrahydrofolate ⇌ NADPH + H+ + 5-10-Methylenetetrahydrofolate  (cytosol_0)
   Genes: fig|287.6634.peg.467

2. 5,10-methylenetetrahydrofolate:NADP+ oxidoreductase (rxn00907_c0), EC 1.5.1.5
   NADP + 5-10-Methylenetetrahydrofolate ⇌ NADPH + 5-10-Methenyltetrahydrofolate  (cytosol_0)
   Genes: fig|287.6634.peg.4413 and fig|287.6634.peg.4413

3. 5,10-Methenyltetrahydrofolate 5-hydrolase(decyclizing) (rxn01211_c0), EC 3.5.4.9
   H2O + 5-10-Methenyltetrahydrofolate ⇌ H+ + 10-Formyltetrahydrofolate  (cytosol_0)
   Genes: fig|287.6634.peg.4413 and fig|287.6634.peg.4413

4. rxn03005 (rxn03005_c0), EC 2.1.2.2
   2 H+ + Tetrahydrofolate + N-Formyl-GAR ⇌ H2O + 5-10-Methenyltetrahydrofolate + GAR  (cytosol_0)
   Genes: fig|287.6634.peg.3530

5. S Aminomethyldihydrolipoylprotein 6S tetrahydrofolate aminomethyltransferase ammonia forming (rxn01652_c0), EC 2.1.2.10
   H2O + 5-10-Methenyltetrahydrofolate ⇌ H+ + 5-Formyltetrahydrofolate  (cytosol_0)
   Genes: fig|287.6634.peg.3530

6. 5-Formyltetrahydrofolate:L-glutamate N-formiminotransferase (rxn02283_c0), EC 2.1.2.5
   L-Glutamate + 5-Formyltetrahydrofolate ⇌ H+ + Tetrahydrofolate + N-Formyl-L-glutamate  (cytosol_0)
   Genes: fig|287.6634.peg.18

7. 5,6,7,8-Tetrahydrofolate:NADP+ oxidoreductase (rxn00686_c0), EC 1.5.1.3
   NADP + Tetrahydrofolate ⇌ NADPH + H+ + Dihydrofolate  (cytosol_0)
   Genes: fig|287.6634.peg.1664 or fig|287.6634.peg.384

8. Dihydrofolate:NADP+ oxidoreductase (rxn01602_c0), EC 1.5.1.3
   NADP + Dihydrofolate ⇌ NADPH + H+ + Folate  (cytosol_0)
   Genes: fig|287.6634.peg.1664 or fig|287.6634.peg.384

9. 5-Formyltetrahydrofolate cyclo-ligase (ADP-forming) (rxn01653_c0), EC 6.3.3.2
   ATP + 5-Formyltetrahydrofolate → ADP + Phosphate + 5-10-Methenyltetrahydrofolate  (cytosol_0)
   Genes: fig|287.6634.peg.6621

10. 5-methyltetrahydrofolate:NAD+ oxidoreductase (rxn04954_c0), EC 1.5.1.20
   NAD + 5-Methyltetrahydrofolate ⇌ NADH + H+ + 5-10-Methylenetetrahydrofolate  (cytosol_0)
   Genes: fig|287.6634.peg.467